One subsystem of AGORA2 Acinetobacter haemolyticus CIP 64 3, a genome-scale metabolic model of Acinetobacter haemolyticus CIP 64 3, version 2.01: 191 reactions and 54 genes (part 2 of 2).

reaction | equation | compartment | EC | gene rule | PMID
isotetradecanoyl-phosphatidate cytidylyltransferase | CTP + H+ + 1,2-diisotetradecanoyl-sn-glycerol 3-phosphate (12-methyl-tridecanoyl, iso-C14) → CDP-1,2-diisotetradecanoylglycerol (12-methyl-tridecanoyl, iso-C14) + Diphosphate | cytosol | 2.7.7.41 | DS737_RS08785 or F927_RS01575 | -
isotetradecanoyl-CDPdiacylglycerolsn-glycerol-3-phosphate 3-phosphatidyltransferase | CDP-1,2-diisotetradecanoylglycerol (12-methyl-tridecanoyl, iso-C14) + Glycerol 3-phosphate → CMP + H+ + Phosphatidylglycerophosphate (12-methyltridecanoyl, iso-C14) | cytosol | 2.7.8.5 | F927_RS09195 or WP_005083874.1 | -
isotetradecanoyl-Phosphatidylglycerophosphate phosphohydrolase | H2O + Phosphatidylglycerophosphate (12-methyltridecanoyl, iso-C14) → Phosphatidylglycerol (12-methyltridecanoyl, iso-C14) + phosphate | cytosol | 3.1.3.27 | F927_RS16295 or WP_005087280.1 | -
isotetradecanoyl-CDPdiacylglycerol-serine O-phosphatidyltransferase | CDP-1,2-diisotetradecanoylglycerol (12-methyl-tridecanoyl, iso-C14) + L-serine → CMP + H+ + Phosphatidylserine (12-methyl-tridecanoyl, iso-C14) | cytosol | 2.7.8.8 | pssA or F927_RS08290 | -
isotetradecanoyl-phosphatidylserine decarboxylase | H+ + Phosphatidylserine (12-methyl-tridecanoyl, iso-C14) → CO2 + Phosphatidylethanolamine (12-methyl-tridecanoyl, iso-C14) | cytosol | 4.1.1.65 | F927_RS16235 or asd | -
isopentadecanoyl-glycerol-3-phosphate O-acyltransferase | Glycerol 3-phosphate + H+ + fa3coa,Iso-C15:0 CoA Isopentadecanoyl-CoA → 1-isopentadecanoyl-sn-glycerol 3-phosphate (13-methyl-tetradecanoyl, iso-C15) + CoA | cytosol | 2.3.1.15 | F927_RS14715 | -
isopentadecanoyl-1-acylglycerol-3-phosphate O-acyltransferase | 1-isopentadecanoyl-sn-glycerol 3-phosphate (13-methyl-tetradecanoyl, iso-C15) + fa3coa,Iso-C15:0 CoA Isopentadecanoyl-CoA → CoA + H+ + 1,2-diisopentadecanoyl-sn-glycerol 3-phosphate (13-methyl-tetradecanoyl, iso-C15) | cytosol | 2.3.1.51 | F927_RS14140 or F927_RS07145 | -
isopentadecanoyl-phosphatidate cytidylyltransferase | CTP + H+ + 1,2-diisopentadecanoyl-sn-glycerol 3-phosphate (13-methyl-tetradecanoyl, iso-C15) → CDP-1,2-diisopentadecanoylglycerol (13-methyl-tetradecanoyl, iso-C15) + Diphosphate | cytosol | 2.7.7.41 | DS737_RS08785 or F927_RS01575 | -
isopentadecanoyl-CDPdiacylglycerolsn-glycerol-3-phosphate 3-phosphatidyltransferase | CDP-1,2-diisopentadecanoylglycerol (13-methyl-tetradecanoyl, iso-C15) + Glycerol 3-phosphate → CMP + H+ + Phosphatidylglycerophosphate (13-methyltetradecanoyl, iso-C15) | cytosol | 2.7.8.5 | WP_005083874.1 or F927_RS09195 | -
isopentadecanoyl-Phosphatidylglycerophosphate phosphohydrolase | H2O + Phosphatidylglycerophosphate (13-methyltetradecanoyl, iso-C15) → Phosphatidylglycerol (13-methyltetradecanoyl, iso-C15) + phosphate | cytosol | 3.1.3.27 | WP_005087280.1 or F927_RS16295 | -
isopentadecanoyl-CDPdiacylglycerol-serine O-phosphatidyltransferase | CDP-1,2-diisopentadecanoylglycerol (13-methyl-tetradecanoyl, iso-C15) + L-serine → CMP + H+ + Phosphatidylserine (13-methyl-tetradecanoyl, iso-C15) | cytosol | 2.7.8.8 | pssA or F927_RS08290 | -
isopentadecanoyl-phosphatidylserine decarboxylase | H+ + Phosphatidylserine (13-methyl-tetradecanoyl, iso-C15) → CO2 + Phosphatidylethanolamine (13-methyl-tetradecanoyl, iso-C15) | cytosol | 4.1.1.65 | asd or F927_RS16235 | -
isohexadecanoyl-glycerol-3-phosphate O-acyltransferase | Glycerol 3-phosphate + H+ + fa6coa,Iso-C16:0 CoA Isohexadecanoyl-CoA → 1-isohexadecanoyl-sn-glycerol 3-phosphate (14-methyl-pentadecanoyl, iso-C16) + CoA | cytosol | 2.3.1.15 | F927_RS14715 | -
isohexadecanoyl-1-acylglycerol-3-phosphate O-acyltransferase | 1-isohexadecanoyl-sn-glycerol 3-phosphate (14-methyl-pentadecanoyl, iso-C16) + fa6coa,Iso-C16:0 CoA Isohexadecanoyl-CoA → CoA + H+ + 1,2-diisohexadecanoyl-sn-glycerol 3-phosphate (14-methyl-pentadecanoyl, iso-C16) | cytosol | 2.3.1.51 | F927_RS14140 or F927_RS07145 | -
isohexadecanoyl-phosphatidate cytidylyltransferase | CTP + H+ + 1,2-diisohexadecanoyl-sn-glycerol 3-phosphate (14-methyl-pentadecanoyl, iso-C16) → CDP-1,2-diisohexadecanoylglycerol (14-methyl-pentadecanoyl, iso-C16) + Diphosphate | cytosol | 2.7.7.41 | F927_RS01575 or DS737_RS08785 | -
isohexadecanoyl-CDPdiacylglycerolsn-glycerol-3-phosphate 3-phosphatidyltransferase | CDP-1,2-diisohexadecanoylglycerol (14-methyl-pentadecanoyl, iso-C16) + Glycerol 3-phosphate → CMP + H+ + Phosphatidylglycerophosphate (14-methylpentadecanoyl, iso-C16) | cytosol | 2.7.8.5 | WP_005083874.1 or F927_RS09195 | -
isohexadecanoyl-Phosphatidylglycerophosphate phosphohydrolase | H2O + Phosphatidylglycerophosphate (14-methylpentadecanoyl, iso-C16) → Phosphatidylglycerol (14-methylpentadecanoyl, iso-C16) + phosphate | cytosol | 3.1.3.27 | F927_RS16295 or WP_005087280.1 | -
isohexadecanoyl-CDPdiacylglycerol-serine O-phosphatidyltransferase | CDP-1,2-diisohexadecanoylglycerol (14-methyl-pentadecanoyl, iso-C16) + L-serine → CMP + H+ + Phosphatidylserine (14-methyl-pentadecanoyl, iso-C16) | cytosol | 2.7.8.8 | F927_RS08290 or pssA | -
isohexadecanoyl-phosphatidylserine decarboxylase | H+ + Phosphatidylserine (14-methyl-pentadecanoyl, iso-C16) → CO2 + Phosphatidylethanolamine (14-methyl-pentadecanoyl, iso-C16) | cytosol | 4.1.1.65 | asd or F927_RS16235 | -
isoheptadecanoyl-glycerol-3-phosphate O-acyltransferase | Glycerol 3-phosphate + fa11coa, Iso-C17:0 CoA Isoheptadecanoyl-CoA → 1-isoheptadecanoyl-sn-glycerol 3-phosphate (15-methyl-hexadecanoyl, iso-C17) + CoA | cytosol | 2.3.1.15 | F927_RS14715 | -
isoheptadecanoyl-1-acylglycerol-3-phosphate O-acyltransferase | 1-isoheptadecanoyl-sn-glycerol 3-phosphate (15-methyl-hexadecanoyl, iso-C17) + fa11coa, Iso-C17:0 CoA Isoheptadecanoyl-CoA → CoA + 1,2-diisoheptadecanoyl-sn-glycerol 3-phosphate (15-methyl-hexadecanoyl, iso-C17) | cytosol | 2.3.1.51 | F927_RS07145 or F927_RS14140 | -
isoheptadecanoyl-phosphatidate cytidylyltransferase | CTP + H+ + 1,2-diisoheptadecanoyl-sn-glycerol 3-phosphate (15-methyl-hexadecanoyl, iso-C17) → CDP-1,2-diisoheptadecanoylglycerol (15-methyl-hexadecanoyl, iso-C17) + Diphosphate | cytosol | 2.7.7.41 | F927_RS01575 or DS737_RS08785 | -
isoheptadecanoyl-CDPdiacylglycerolsn-glycerol-3-phosphate 3-phosphatidyltransferase | CDP-1,2-diisoheptadecanoylglycerol (15-methyl-hexadecanoyl, iso-C17) + Glycerol 3-phosphate → CMP + H+ + Phosphatidylglycerophosphate (15-methyl-hexadecanoyl, iso-C17) | cytosol | 2.7.8.5 | F927_RS09195 or WP_005083874.1 | -
isoheptadecanoyl-Phosphatidylglycerophosphate phosphohydrolase | H2O + Phosphatidylglycerophosphate (15-methyl-hexadecanoyl, iso-C17) → Phosphatidylglycerol (15-methyl-hexadecanoyl, iso-C17) + phosphate | cytosol | 3.1.3.27 | WP_005087280.1 or F927_RS16295 | -
isoheptadecanoyl-CDPdiacylglycerol-serine O-phosphatidyltransferase | CDP-1,2-diisoheptadecanoylglycerol (15-methyl-hexadecanoyl, iso-C17) + L-serine → CMP + H+ + Phosphatidylserine (15-methyl-hexadecanoyl, iso-C17) | cytosol | 2.7.8.8 | pssA or F927_RS08290 | -
isoheptadecanoyl-phosphatidylserine decarboxylase | H+ + Phosphatidylserine (15-methyl-hexadecanoyl, iso-C17) → CO2 + Phosphatidylethanolamine (15-methyl-hexadecanoyl, iso-C17) | cytosol | 4.1.1.65 | F927_RS16235 or asd | -
Glycerol-3-Phosphate Dehydrogenase (NAD) | Glycerol 3-phosphate + NAD+ ⇌ Dihydroxyacetone phosphate + H+ + NADH | cytosol | 1.1.1.94 | F927_RS06680 or F927_RS06680 | -
Alkaline Phosphatase | Dihydroxyacetone phosphate + H2O → glycerone + phosphate | cytosol | 3.1.3.1 | WP_005080543.1 or F927_RS09925 or F927_RS00595 | -
glycerol-3-phosphate dehydrogenase (NADP) | Glycerol 3-phosphate + NADP+ → Dihydroxyacetone phosphate + H+ + NADPH | cytosol | 1.1.1.94 | F927_RS06680 or F927_RS06680 | -
glycerol-3-phosphate dehydrogenase (ubiquinone-8) | Glycerol 3-phosphate + Ubiquinone-8 → Dihydroxyacetone phosphate + Ubiquinol-8 | cytosol | 1.1.99.5 | WP_005081722.1 or DS737_RS07250 | -
glycerol-3-phosphate dehydrogenase (menaquinone-8) | Glycerol 3-phosphate + Menaquinone 8 → Dihydroxyacetone phosphate + Menaquinol 8 | cytosol | 1.1.99.5 | F927_RS04150 | -
glycerol-3-phosphate dehydrogenase (demethylmenaquinone-8) | 2-Demethylmenaquinone 8 + Glycerol 3-phosphate → 2-Demethylmenaquinol 8 + Dihydroxyacetone phosphate | cytosol | 1.1.99.5 | F927_RS04150 | -
glycerol 3 phosphate dehydrogenase FAD irreversible | FAD + Glycerol 3-phosphate → Dihydroxyacetone phosphate + FADH2 | cytosol | - | F927_RS04150 or (DS737_RS07250 or WP_005081722.1) | -
Phosphatidylserine syntase (n-C14:0) | CDP-1,2-ditetradecanoylglycerol + L-serine → CMP + H+ + phosphatidylserine (ditetradecanoyl, n-C14:0) | cytosol | 2.7.8.8 | F927_RS08290 or pssA | -
Phosphatidylserine decarboxylase (n-C14:0) | H+ + phosphatidylserine (ditetradecanoyl, n-C14:0) → CO2 + phosphatidylethanolamine (ditetradecanoyl, n-C14:0) | cytosol | 4.1.1.65 | asd or F927_RS16235 | -
N-Acyl-L-amino-acid amidohydrolase | N-Acyl-L-amino acid + H2O ⇌ R total + H+ + L-2-Amino acid | cytosol | - | WP_005083193.1 | -
6-carboxyhexanoate-CoA ligase | ATP + CoA + Pimelate → AMP + Pimeloyl-CoA + Diphosphate | cytosol | 6.2.1.14 | - | -
diacylglycerol kinase (n-C12:0) | 1,2-Diacyl-sn-glycerol (didodecanoyl, n-C12:0) + ATP → ADP + H+ + 1,2-didodecanoyl-sn-glycerol 3-phosphate | cytosol | 2.7.1.107 | WP_005081744.1 or F927_RS04210 | -
diacylglycerol kinase (n-C14:0) | 1,2-Diacyl-sn-glycerol (ditetradecanoyl, n-C14:0) + ATP → ADP + H+ + 1,2-ditetradecanoyl-sn-glycerol 3-phosphate | cytosol | 2.7.1.107 | WP_005081744.1 or F927_RS04210 | -
diacylglycerol kinase (n-C14:1) | 1,2-Diacyl-sn-glycerol (ditetradec-7-enoyl, n-C14:1) + ATP → ADP + H+ + 1,2-ditetradec-7-enoyl-sn-glycerol 3-phosphate | cytosol | 2.7.1.107 | F927_RS04210 or WP_005081744.1 | -
diacylglycerol kinase (n-C16:0) | 1,2-Diacyl-sn-glycerol (dihexadecanoyl, n-C16:0) + ATP → ADP + H+ + 1,2-dihexadecanoyl-sn-glycerol 3-phosphate | cytosol | 2.7.1.107 | WP_005081744.1 or F927_RS04210 | -
diacylglycerol kinase (n-C16:1) | 1,2-Diacyl-sn-glycerol (dihexadec-9-enoyl, n-C16:1) + ATP → ADP + H+ + 1,2-dihexadec-9-enoyl-sn-glycerol 3-phosphate | cytosol | 2.7.1.107 | WP_005081744.1 or F927_RS04210 | -
diacylglycerol kinase (n-C18:0) | 1,2-Diacyl-sn-glycerol (dioctadecanoyl, n-C18:0) + ATP → ADP + H+ + 1,2-dioctadecanoyl-sn-glycerol 3-phosphate | cytosol | 2.7.1.107 | WP_005081744.1 or F927_RS04210 | -
diacylglycerol kinase (n-C18:1) | 1,2-Diacyl-sn-glycerol (dioctadec-11-enoyl, n-C18:1) + ATP → ADP + H+ + 1,2-dioctadec-11-enoyl-sn-glycerol 3-phosphate | cytosol | 2.7.1.107 | F927_RS04210 or WP_005081744.1 | -
Glycerophosphodiester Phosphodiesterase (Glycerophosphocholine) | sn-Glycero-3-phosphocholine + H2O → Choline + Glycerol 3-phosphate + H+ | cytosol | 3.1.4.2, 3.1.4.46 | F927_RS10110 or F927_RS07830 | -
Choline dehydrogenase (NADP) | Choline + NADP+ ⇌ betaine aldehyde + H+ + NADPH | cytosol | - | F927_RS06940 or mdh or DS737_RS03760 or F927_RS01840 or F927_RS03940 or F927_RS16540 | -
Phosphatidylcholine:Sterol O-Acyltransferase | cholesterol + Phosphatidylcholine → lysophosphatidylcholine + cholesterol ester | cytosol | 2.3.1.43 | WP_005081437.1 or F927_RS03290 | -
Lysolecithin 2,3-acylmutase | 2-Acyl-Sn-Glycero-3-Phosphocholine ⇌ lysophosphatidylcholine | cytosol | - | F927_RS03735 or F927_RS15900 or WP_005087175.1 | -
anteisoheptadecanoyl-Diacylglycerol kinase | 1,2-Dianteisoheptadecanoyl-sn-glycerol + ATP → ADP + H+ + 1,2-dianteisoheptadecanoyl-sn-glycerol 3-phosphate (14-methyl-hexadecanoyl, anteiso-C17) | cytosol | 2.7.1.107 | WP_005081744.1 or F927_RS04210 | -
anteisopentadecanoyl-Diacylglycerol kinase | 1,2-Dianteisopentadecanoyl-sn-glycerol + ATP → ADP + H+ + 1,2-dianteisopentadecanoyl-sn-glycerol 3-phosphate (12-methyl-tetradecanoyl, anteiso-C15) | cytosol | 2.7.1.107 | F927_RS04210 or WP_005081744.1 | -
isoheptadecanoyl-Diacylglycerol kinase | 1,2-Diisoheptadecanoyl-sn-glycerol + ATP → ADP + H+ + 1,2-diisoheptadecanoyl-sn-glycerol 3-phosphate (15-methyl-hexadecanoyl, iso-C17) | cytosol | 2.7.1.107 | WP_005081744.1 or F927_RS04210 | -
isohexadecanoyl-Diacylglycerol kinase | 1,2-Diisohexadecanoyl-sn-glycerol + ATP → ADP + H+ + 1,2-diisohexadecanoyl-sn-glycerol 3-phosphate (14-methyl-pentadecanoyl, iso-C16) | cytosol | 2.7.1.107 | WP_005081744.1 or F927_RS04210 | -
isopentadecanoyl-Diacylglycerol kinase | 1,2-Diisopentadecanoyl-sn-glycerol + ATP → ADP + H+ + 1,2-diisopentadecanoyl-sn-glycerol 3-phosphate (13-methyl-tetradecanoyl, iso-C15) | cytosol | 2.7.1.107 | F927_RS04210 or WP_005081744.1 | -
isotetradecanoyl-Diacylglycerol kinase | 1,2-Diisotetradecanoyl-sn-glycerol + ATP → ADP + H+ + 1,2-diisotetradecanoyl-sn-glycerol 3-phosphate (12-methyl-tridecanoyl, iso-C14) | cytosol | 2.7.1.107 | F927_RS04210 or WP_005081744.1 | -
Lysophospholipase L1 (2-acylglycerophosphoethanolamine, n-C12:0) | 1-Acyl-sn-glycero-3-phosphoethanolamine (n-C12:0) + H2O → laurate + sn-Glycero-3-phosphoethanolamine + H+ | cytosol | 3.1.1.5 | F927_RS05535 or F927_RS02475 or F927_RS01800 or F927_RS05010 | -
Glycerophosphodiester phosphodiesterase (Glycerophosphoethanolamine) | sn-Glycero-3-phosphoethanolamine + H2O → Ethanolamine + Glycerol 3-phosphate + H+ | cytosol | 3.1.4.46 | F927_RS07830 or F927_RS10110 | -
Lysophospholipase L1 (2-acylglycerophosphoethanolamine, n-C14:0) | 1-Acyl-sn-glycero-3-phosphoethanolamine (n-C14:0) + H2O → sn-Glycero-3-phosphoethanolamine + H+ + tetradecanoate (n-C14:0) | cytosol | 3.1.1.5 | F927_RS02475 or F927_RS05535 or F927_RS01800 or F927_RS05010 | -
Lysophospholipase L1 (2-acylglycerophosphoethanolamine, n-C14:1) | 1-Acyl-sn-glycero-3-phosphoethanolamine (n-C14:1) + H2O → sn-Glycero-3-phosphoethanolamine + H+ + tetradecenoate (n-C14:1) | cytosol | 3.1.1.5 | F927_RS02475 or F927_RS05535 or F927_RS05010 or F927_RS01800 | -
Lysophospholipase L1 (2-acylglycerophosphoethanolamine, n-C16:0) | 1-Acyl-sn-glycero-3-phosphoethanolamine (n-C16:0) + H2O → sn-Glycero-3-phosphoethanolamine + H+ + Hexadecanoate (n-C16:0) | cytosol | 3.1.1.5 | F927_RS05535 or F927_RS02475 or F927_RS05010 or F927_RS01800 | -
Lysophospholipase L1 (2-acylglycerophosphoethanolamine, n-C16:1) | 1-Acyl-sn-glycero-3-phosphoethanolamine (n-C16:1) + H2O → sn-Glycero-3-phosphoethanolamine + H+ + Hexadecenoate (n-C16:1) | cytosol | 3.1.1.5 | F927_RS05535 or F927_RS02475 or F927_RS05010 or F927_RS01800 | -
Lysophospholipase L1 (2-acylglycerophosphoethanolamine, n-C18:0) | 1-Acyl-sn-glycero-3-phosphoethanolamine (n-C18:0) + H2O → sn-Glycero-3-phosphoethanolamine + H+ + octadecanoate (n-C18:0) | cytosol | 3.1.1.5 | F927_RS05535 or F927_RS02475 or F927_RS05010 or F927_RS01800 | -
Lysophospholipase L1 (2-acylglycerophosphoethanolamine, n-C18:1) | 1-Acyl-sn-glycero-3-phosphoethanolamine (n-C18:1) + H2O → sn-Glycero-3-phosphoethanolamine + H+ + octadecenoate (n-C18:1) | cytosol | 3.1.1.5 | F927_RS05010 or F927_RS01800 or F927_RS02475 or F927_RS05535 | -
Lysophospholipase L1 (2-acylglycerophosphoglycerol, n-C12:0) | 1-Acyl-sn-glycero-3-phosphoglycerol (n-C12:0) + H2O → laurate + Glycerophosphoglycerol + H+ | cytosol | 3.1.1.5 | F927_RS05010 or F927_RS01800 or F927_RS02475 or F927_RS05535 | -
Glycerophosphodiester phosphodiesterase (Glycerophosphoglycerol) | Glycerophosphoglycerol + H2O → Glycerol 3-phosphate + Glycerol + H+ | cytosol | 3.1.4.46 | F927_RS07830 or F927_RS10110 | -
Lysophospholipase L1 (2-acylglycerophosphoglycerol, n-C14:0) | 1-Acyl-sn-glycero-3-phosphoglycerol (n-C14:0) + H2O → Glycerophosphoglycerol + H+ + tetradecanoate (n-C14:0) | cytosol | 3.1.1.5 | F927_RS02475 or F927_RS05535 or F927_RS01800 or F927_RS05010 | -
Lysophospholipase L1 (2-acylglycerophosphoglycerol, n-C14:1) | 1-Acyl-sn-glycero-3-phosphoglycerol (n-C14:1) + H2O → Glycerophosphoglycerol + H+ + tetradecenoate (n-C14:1) | cytosol | 3.1.1.5 | F927_RS01800 or F927_RS05010 or F927_RS05535 or F927_RS02475 | -
Lysophospholipase L1 (2-acylglycerophosphoglycerol, n-C16:0) | 1-Acyl-sn-glycero-3-phosphoglycerol (n-C16:0) + H2O → Glycerophosphoglycerol + H+ + Hexadecanoate (n-C16:0) | cytosol | 3.1.1.5 | F927_RS05010 or F927_RS01800 or F927_RS05535 or F927_RS02475 | -
Lysophospholipase L1 (2-acylglycerophosphoglycerol, n-C16:1) | 1-Acyl-sn-glycero-3-phosphoglycerol (n-C16:1) + H2O → Glycerophosphoglycerol + H+ + Hexadecenoate (n-C16:1) | cytosol | 3.1.1.5 | F927_RS05535 or F927_RS02475 or F927_RS05010 or F927_RS01800 | -
Lysophospholipase L1 (2-acylglycerophosphoglycerol, n-C18:0) | 1-Acyl-sn-glycero-3-phosphoglycerol (n-C18:0) + H2O → Glycerophosphoglycerol + H+ + octadecanoate (n-C18:0) | cytosol | 3.1.1.5 | F927_RS01800 or F927_RS05010 or F927_RS05535 or F927_RS02475 | -
Lysophospholipase L1 (2-acylglycerophosphoglycerol, n-C18:1) | 1-Acyl-sn-glycero-3-phosphoglycerol (n-C18:1) + H2O → Glycerophosphoglycerol + H+ + octadecenoate (n-C18:1) | cytosol | 3.1.1.5 | F927_RS05535 or F927_RS02475 or F927_RS05010 or F927_RS01800 | -
Lysophospholipase L2 (2-acylglycerophosphotidate, n-C12:0) | 2-dodecanoyl-sn-glycerol 3-phosphate + H2O → laurate + Glycerol 3-phosphate + 2 H+ | cytosol | 3.1.1.5 | F927_RS02475 or F927_RS05535 or F927_RS01800 or F927_RS05010 | -
Lysophospholipase L2 (2-acylglycerophosphotidate, n-C14:0) | 2-tetradecanoyl-sn-glycerol 3-phosphate + H2O → Glycerol 3-phosphate + 2 H+ + tetradecanoate (n-C14:0) | cytosol | 3.1.1.5 | F927_RS05010 or F927_RS01800 or F927_RS05535 or F927_RS02475 | -
Lysophospholipase L2 (2-acylglycerophosphotidate, n-C14:1) | 2-tetradec-7-enoyl-sn-glycerol 3-phosphate + H2O → Glycerol 3-phosphate + 2 H+ + tetradecenoate (n-C14:1) | cytosol | 3.1.1.5 | F927_RS05535 or F927_RS02475 or F927_RS01800 or F927_RS05010 | -
Lysophospholipase L2 (2-acylglycerophosphotidate, n-C16:0) | 2-hexadecanoyl-sn-glycerol 3-phosphate + H2O → Glycerol 3-phosphate + 2 H+ + Hexadecanoate (n-C16:0) | cytosol | 3.1.1.5 | F927_RS02475 or F927_RS05535 or F927_RS01800 or F927_RS05010 | -
Lysophospholipase L2 (2-acylglycerophosphotidate, n-C16:1) | 2-hexadec-9-enoyl-sn-glycerol 3-phosphate + H2O → Glycerol 3-phosphate + 2 H+ + Hexadecenoate (n-C16:1) | cytosol | 3.1.1.5 | F927_RS02475 or F927_RS05535 or F927_RS01800 or F927_RS05010 | -
Lysophospholipase L2 (2-acylglycerophosphotidate, n-C18:0) | 2-octadecanoyl-sn-glycerol 3-phosphate + H2O → Glycerol 3-phosphate + 2 H+ + octadecanoate (n-C18:0) | cytosol | 3.1.1.5 | F927_RS01800 or F927_RS05010 or F927_RS02475 or F927_RS05535 | -
Lysophospholipase L2 (2-acylglycerophosphotidate, n-C18:1) | 2-octadec-11-enoyl-sn-glycerol 3-phosphate + H2O → Glycerol 3-phosphate + 2 H+ + octadecenoate (n-C18:1) | cytosol | 3.1.1.5 | F927_RS05535 or F927_RS02475 or F927_RS01800 or F927_RS05010 | -
Lysophospholipase L2 (2-acylglycerophosphoethanolamine, n-C12:0) | 2-Acyl-sn-glycero-3-phosphoethanolamine (n-C12:0) + H2O → laurate + sn-Glycero-3-phosphoethanolamine + H+ | cytosol | 3.1.1.5 | F927_RS05535 or F927_RS02475 or F927_RS05010 or F927_RS01800 | -
Lysophospholipase L2 (2-acylglycerophosphoethanolamine, n-C14:0) | 2-Acyl-sn-glycero-3-phosphoethanolamine (n-C14:0) + H2O → sn-Glycero-3-phosphoethanolamine + H+ + tetradecanoate (n-C14:0) | cytosol | 3.1.1.5 | F927_RS01800 or F927_RS05010 or F927_RS05535 or F927_RS02475 | -
Lysophospholipase L2 (2-acylglycerophosphoethanolamine, n-C14:1) | 2-Acyl-sn-glycero-3-phosphoethanolamine (n-C14:1) + H2O → sn-Glycero-3-phosphoethanolamine + H+ + tetradecenoate (n-C14:1) | cytosol | 3.1.1.5 | F927_RS02475 or F927_RS05535 or F927_RS01800 or F927_RS05010 | -
Lysophospholipase L2 (2-acylglycerophosphoethanolamine, n-C16:0) | 2-Acyl-sn-glycero-3-phosphoethanolamine (n-C16:0) + H2O → sn-Glycero-3-phosphoethanolamine + H+ + Hexadecanoate (n-C16:0) | cytosol | 3.1.1.5 | F927_RS05535 or F927_RS02475 or F927_RS01800 or F927_RS05010 | -
Lysophospholipase L2 (2-acylglycerophosphoethanolamine, n-C16:1) | 2-Acyl-sn-glycero-3-phosphoethanolamine (n-C16:1) + H2O → sn-Glycero-3-phosphoethanolamine + H+ + Hexadecenoate (n-C16:1) | cytosol | 3.1.1.5 | F927_RS02475 or F927_RS05535 or F927_RS05010 or F927_RS01800 | -
Lysophospholipase L2 (2-acylglycerophosphoethanolamine, n-C18:0) | 2-Acyl-sn-glycero-3-phosphoethanolamine (n-C18:0) + H2O → sn-Glycero-3-phosphoethanolamine + H+ + octadecanoate (n-C18:0) | cytosol | 3.1.1.5 | F927_RS02475 or F927_RS05535 or F927_RS05010 or F927_RS01800 | -
Lysophospholipase L2 (2-acylglycerophosphoethanolamine, n-C18:1) | 2-Acyl-sn-glycero-3-phosphoethanolamine (n-C18:1) + H2O → sn-Glycero-3-phosphoethanolamine + H+ + octadecenoate (n-C18:1) | cytosol | 3.1.1.5 | F927_RS01800 or F927_RS05010 or F927_RS05535 or F927_RS02475 | -
Lysophospholipase L2 (2-acylglycerophosphoglycerol, n-C12:0) | 2-Acyl-sn-glycero-3-phosphoglycerol (n-C12:0) + H2O → laurate + Glycerophosphoglycerol + H+ | cytosol | 3.1.1.5 | F927_RS05535 or F927_RS02475 or F927_RS01800 or F927_RS05010 | -
Lysophospholipase L2 (2-acylglycerophosphoglycerol, n-C14:0) | 2-Acyl-sn-glycero-3-phosphoglycerol (n-C14:0) + H2O → Glycerophosphoglycerol + H+ + tetradecanoate (n-C14:0) | cytosol | 3.1.1.5 | F927_RS05535 or F927_RS02475 or F927_RS01800 or F927_RS05010 | -
Lysophospholipase L2 (2-acylglycerophosphoglycerol, n-C14:1) | 2-Acyl-sn-glycero-3-phosphoglycerol (n-C14:1) + H2O → Glycerophosphoglycerol + H+ + tetradecenoate (n-C14:1) | cytosol | 3.1.1.5 | F927_RS02475 or F927_RS05535 or F927_RS05010 or F927_RS01800 | -
Lysophospholipase L2 (2-acylglycerophosphoglycerol, n-C16:0) | 2-Acyl-sn-glycero-3-phosphoglycerol (n-C16:0) + H2O → Glycerophosphoglycerol + H+ + Hexadecanoate (n-C16:0) | cytosol | 3.1.1.5 | F927_RS05010 or F927_RS01800 or F927_RS05535 or F927_RS02475 | -
Lysophospholipase L2 (2-acylglycerophosphoglycerol, n-C16:1) | 2-Acyl-sn-glycero-3-phosphoglycerol (n-C16:1) + H2O → Glycerophosphoglycerol + H+ + Hexadecenoate (n-C16:1) | cytosol | 3.1.1.5 | F927_RS05010 or F927_RS01800 or F927_RS02475 or F927_RS05535 | -
Lysophospholipase L2 (2-acylglycerophosphoglycerol, n-C18:0) | 2-Acyl-sn-glycero-3-phosphoglycerol (n-C18:0) + H2O → Glycerophosphoglycerol + H+ + octadecanoate (n-C18:0) | cytosol | 3.1.1.5 | F927_RS01800 or F927_RS05010 or F927_RS02475 or F927_RS05535 | -
Lysophospholipase L2 (2-acylglycerophosphoglycerol, n-C18:1) | 2-Acyl-sn-glycero-3-phosphoglycerol (n-C18:1) + H2O → Glycerophosphoglycerol + H+ + octadecenoate (n-C18:1) | cytosol | 3.1.1.5 | F927_RS05535 or F927_RS02475 or F927_RS01800 or F927_RS05010 | -
CTP:N-methylethanolamine-phosphate cytidylyltransferase | N-methylethanolaminium phosphate(1-) + CTP + H+ ⇌ CDP-N-methylethanolamine + Diphosphate | cytosol | - | F927_RS00705 or WP_005080575.1 | -
Serine-phosphoethanolamine ethanolaminephosphohydrolase | H2O + Serine phosphoethanolamine ⇌ O-phosphonatoethanaminium(1-) + H+ + L-serine | cytosol | - | F927_RS09475 | -

Subsystem: Glycerophospholipid metabolism